Methane metabolism - Pseudomonas paraeruginosa
KEGG pathway ppaa00680
Organism: Pseudomonas paraeruginosa (Prokaryotes > Bacteria > other Gammaproteobacteria > Pseudomonas)
The steps and any description are KEGG's general ones. This genome's genes are matched to them by orthology.
Only part of this genome's gene assignments is listed here.
Class: Metabolism > Energy metabolism

Methane is metabolized principally by methanotrophs and methanogens in the global carbon cycle. Methanotrophs consume methane as the only source of carbon, while methanogens produce methane as a metabolic byproduct. Methylotrophs, which are microorganisms that can obtain energy for growth by oxidizing one-carbon compounds, such as methanol and methane, are situated between methanotrophs and methanogens. Methanogens can obtain energy for growth by converting a limited number of substrates to methane under anaerobic conditions. Three types of methanogenic pathways are known: CO2 to methane, methanol to methane, and acetate to methane. Methanogens use 2-mercaptoethanesulfonate (CoM; coenzyme M) as the terminal methyl carrier in methanogenesis and have four enzymes for CoM biosynthesis. Coenzyme B-Coenzyme M heterodisulfide reductase (Hdr), requiring for the final reaction steps of methanogenic pathway, is divided into two types: cytoplasmic HdrABC in most methanogens and membrane-bound HdrED in Methanosarcina species. In methanotrophs and methyltrophs methane is oxidized to form formaldehyde, which is at the diverging point for further oxidation to CO2 for energy source and assimilation for biosynthesis. There are three pathways that convert formaldehyde to C2 or C3 compounds: serine pathway, ribulose monophosphate pathway, and xylulose monophosphate pathway. The first two pathways are found in prokaryotes and the third is found in yeast. As a special case of methylotrophs, various amines can be used as carbon sources in trimethylamine metabolism.

Serine biosynthesis, glycerate-3P => serine (module M00020, partly present):
1) 3-Phospho-D-glycerate => 3-Phosphonooxypyruvate. 3-Phospho-D-glycerate + NAD+ <=> 3-Phosphonooxypyruvate + NADH + H+ (R01513, EC 1.1.1.95). Catalysed by D-3-phosphoglycerate dehydrogenase / 2-oxoglutarate reductase: B7D75_01560.
2) 3-Phosphonooxypyruvate => O-Phospho-L-serine. Reaction R04173.
3) O-Phospho-L-serine => L-Serine. O-Phospho-L-serine + H2O <=> L-Serine + Orthophosphate (R00582, EC 3.1.3.3). Catalysed by phosphoserine phosphatase: serB (B7D75_25800); phosphoserine / homoserine phosphotransferase: thrH (B7D75_16270).

Formaldehyde assimilation, xylulose monophosphate pathway (module M00344, partly present):
1) Formaldehyde => Glycerone. Reaction R01440.
2) Glycerone => Glycerone phosphate. Reaction R01011.
3) Glycerone phosphate <=> D-Fructose 1,6-bisphosphate. D-Fructose 1,6-bisphosphate <=> Glycerone phosphate + D-Glyceraldehyde 3-phosphate (R01068, EC 4.1.2.13). Catalysed by fructose-bisphosphate aldolase, class II: fba (B7D75_02795).
4) D-Fructose 1,6-bisphosphate => D-Fructose 6-phosphate. D-Fructose 1,6-bisphosphate + H2O <=> D-Fructose 6-phosphate + Orthophosphate (R00762, EC 3.1.3.11). Catalysed by fructose-1,6-bisphosphatase I: B7D75_26485.

Further reactions:
  Glycine => L-Serine. 5,10-Methylenetetrahydrofolate + Glycine + H2O <=> Tetrahydrofolate + L-Serine (R00945, EC 2.1.2.1). Catalysed by glycine hydroxymethyltransferase: glyA (B7D75_12970), glyA (B7D75_23720), glyA (B7D75_28090).
  2-Phospho-D-glycerate <=> Phosphoenolpyruvate. 2-Phospho-D-glycerate <=> Phosphoenolpyruvate + H2O (R00658, EC 4.2.1.11). Catalysed by enolase 1/2/3: B7D75_06975.
  Phosphoenolpyruvate => Oxaloacetate. Orthophosphate + Oxaloacetate <=> H2O + Phosphoenolpyruvate + CO2 (R00345, EC 4.1.1.31). Catalysed by phosphoenolpyruvate carboxylase: B7D75_06715.
  Acetate <=> Acetyl phosphate. ATP + Acetate <=> ADP + Acetyl phosphate (R00315, EC 2.7.2.1). Catalysed by acetate kinase: B7D75_21115.
  Acetyl phosphate <=> Acetyl-CoA. Acetyl-CoA + Orthophosphate <=> CoA + Acetyl phosphate (R00230, EC 2.3.1.8). Catalysed by phosphate acetyltransferase: B7D75_21120.
  Acetate <=> Acetyl-CoA. ATP + Acetate + CoA <=> AMP + Diphosphate + Acetyl-CoA (R00235, EC 6.2.1.1). Catalysed by acetyl-CoA synthetase: B7D75_12390, acs (B7D75_20835), acs (B7D75_24540).
  L-Serine => 5,10-Methylenetetrahydromethanopterin. L-Serine + 5,6,7,8-Tetrahydromethanopterin <=> 5,10-Methylenetetrahydromethanopterin + Glycine + H2O (R09099, EC 2.1.2.1). Catalysed by glycine hydroxymethyltransferase: glyA.
  2-Phospho-D-glycerate <=> 3-Phospho-D-glycerate (R01518, EC 5.4.2.12). Catalysed by 2,3-bisphosphoglycerate-independent phosphoglycerate mutase: B7D75_26590.
  Formate => CO2. Formate + NAD+ <=> H+ + CO2 + NADH (R00519, EC 1.17.1.9). Catalysed by formate dehydrogenase major subunit: fdnG (B7D75_25045); formate dehydrogenase iron-sulfur subunit: fdxH (B7D75_25040).
  Pyruvate => Phosphoenolpyruvate. ATP + Pyruvate + H2O <=> AMP + Phosphoenolpyruvate + Orthophosphate (R00199, EC 2.7.9.2). Catalysed by pyruvate, water dikinase: B7D75_16195.
  Formaldehyde => Formate. Formaldehyde + NAD+ + H2O <=> Formate + NADH + H+ (R00604, EC 1.2.1.46). Catalysed by glutathione-independent formaldehyde dehydrogenase: fdhA (B7D75_28120).
  S-(Hydroxymethyl)glutathione => S-Formylglutathione. S-(Hydroxymethyl)glutathione + NAD+ <=> S-Formylglutathione + NADH + H+ (R06983, EC 1.1.1.284). Catalysed by S-(hydroxymethyl)glutathione dehydrogenase / alcohol dehydrogenase: B7D75_07005.
  S-Formylglutathione => Formate. S-Formylglutathione + H2O <=> Formate + Glutathione (R00527, EC 3.1.2.12). Catalysed by S-formylglutathione hydrolase: fghA (B7D75_07010).
  5,6,7,8-Tetrahydromethanopterin + Formaldehyde => 5,10-Methylenetetrahydromethanopterin. 5,6,7,8-Tetrahydromethanopterin + Formaldehyde <=> 5,10-Methylenetetrahydromethanopterin + H2O (R08058, EC 4.2.1.147). Catalysed by 5,6,7,8-tetrahydromethanopterin hydro-lyase: fae (B7D75_22335).
